A KEGG organism pathway
Organism: Candidatus Planktophila lacus (Prokaryotes > Bacteria > Actinomycetota > Planktophila)
Derived from the reference map by orthology, which does not show that the pathway is active here.

## Reaction sequence 1
Step 1: D-Fructose 6-phosphate => D-Glucosamine 6-phosphate. L-Glutamine + D-Fructose 6-phosphate <=> L-Glutamate + D-Glucosamine 6-phosphate (R00768, EC 2.6.1.16). Catalysed by glutamine---fructose-6-phosphate transaminase (isomerizing): A1s21148_05865.
Step 2: D-Glucosamine 6-phosphate => alpha-D-Glucosamine 1-phosphate. alpha-D-Glucosamine 1-phosphate <=> D-Glucosamine 6-phosphate (R02060, EC 5.4.2.10). Catalysed by phosphoglucosamine mutase: A1s21148_05870.
Step 3: alpha-D-Glucosamine 1-phosphate => N-Acetyl-alpha-D-glucosamine 1-phosphate. Acetyl-CoA + alpha-D-Glucosamine 1-phosphate <=> CoA + N-Acetyl-alpha-D-glucosamine 1-phosphate (R05332, EC 2.3.1.157). Catalysed by bifunctional UDP-N-acetylglucosamine pyrophosphorylase / glucosamine-1-phosphate N-acetyltransferase: A1s21148_00790.
Step 4: N-Acetyl-alpha-D-glucosamine 1-phosphate => UDP-N-acetyl-alpha-D-glucosamine. UTP + N-Acetyl-alpha-D-glucosamine 1-phosphate <=> Diphosphate + UDP-N-acetyl-alpha-D-glucosamine (R00416, EC 2.7.7.23). Catalysed by bifunctional UDP-N-acetylglucosamine pyrophosphorylase / glucosamine-1-phosphate N-acetyltransferase: A1s21148_00790.
Step 5: UDP-N-acetyl-alpha-D-glucosamine => UDP-N-acetyl-3-(1-carboxyvinyl)-D-glucosamine. Phosphoenolpyruvate + UDP-N-acetyl-alpha-D-glucosamine <=> UDP-N-acetyl-3-(1-carboxyvinyl)-D-glucosamine + Orthophosphate (R00660, EC 2.5.1.7). Catalysed by UDP-N-acetylglucosamine 1-carboxyvinyltransferase: A1s21148_01490.
Step 6: UDP-N-acetyl-3-(1-carboxyvinyl)-D-glucosamine => UDP-N-acetylmuramate. UDP-N-acetylmuramate + NAD+ <=> UDP-N-acetyl-3-(1-carboxyvinyl)-D-glucosamine + NADH + H+ (R03191, EC 1.3.1.98). Catalysed by UDP-N-acetylmuramate dehydrogenase: A1s21148_06185. Alternatively: UDP-N-acetylmuramate + NADP+ <=> UDP-N-acetyl-3-(1-carboxyvinyl)-D-glucosamine + NADPH + H+ (R03192, EC 1.3.1.98). Catalysed by UDP-N-acetylmuramate dehydrogenase: A1s21148_06185.

## Reaction sequence 2
Step 1: D-Fructose 6-phosphate <=> D-Mannose 6-phosphate. D-Mannose 6-phosphate <=> D-Fructose 6-phosphate (R00772, EC 5.3.1.8). Catalysed by mannose-6-phosphate isomerase: A1s21148_03970, A1s21148_07040.
Step 2: D-Mannose 6-phosphate <=> D-Mannose 1-phosphate (R01818, EC 5.4.2.8). Catalysed by phosphomannomutase: A1s21148_05385, A1s21148_05615.
Step 3: D-Mannose 1-phosphate => GDP-mannose. GTP + D-Mannose 1-phosphate <=> Diphosphate + GDP-mannose (R00885, EC 2.7.7.13). Catalysed by mannose-1-phosphate guanylyltransferase: A1s21148_05410.

## Reaction sequence 3
Step 1: alpha-D-Galactose => alpha-D-Galactose 1-phosphate. ATP + alpha-D-Galactose <=> ADP + alpha-D-Galactose 1-phosphate (R01092, EC 2.7.1.6). Catalysed by galactokinase: A1s21148_01940.
Step 2: alpha-D-Galactose 1-phosphate => UDP-alpha-D-galactose. UDP-glucose + alpha-D-Galactose 1-phosphate <=> D-Glucose 1-phosphate + UDP-alpha-D-galactose (R00955, EC 2.7.7.12). Catalysed by UDPglucose--hexose-1-phosphate uridylyltransferase: A1s21148_01945.

## Reaction sequence 4
Step 1: GDP-mannose => GDP-4-dehydro-6-deoxy-D-mannose. GDP-mannose <=> GDP-4-dehydro-6-deoxy-D-mannose + H2O (R00888, EC 4.2.1.47). Catalysed by GDPmannose 4,6-dehydratase: A1s21148_06895.
Step 2: GDP-4-dehydro-6-deoxy-D-mannose => GDP-L-fucose. GDP-L-fucose + NADP+ <=> GDP-4-dehydro-6-deoxy-D-mannose + NADPH + H+ (R05692, EC 1.1.1.271). Catalysed by GDP-L-fucose synthase: A1s21148_06900.

## Reaction sequence 5
Step 1: UDP-glucose => UDP-glucuronate. UDP-glucose + H2O + 2 NAD+ <=> UDP-glucuronate + 2 NADH + 2 H+ (R00286, EC 1.1.1.22). Catalysed by UDPglucose 6-dehydrogenase: A1s21148_05575.
Step 2: UDP-glucuronate <=> UDP-D-galacturonate (R01385, EC 5.1.3.6). Catalysed by UDP-glucuronate 4-epimerase: A1s21148_00380.

## Reaction sequence 6 (genes listed for only part of it)
Step 1: D-Glucose 1-phosphate => dTDP-glucose. dTTP + D-Glucose 1-phosphate <=> Diphosphate + dTDP-glucose (R02328, EC 2.7.7.24). Catalysed by glucose-1-phosphate thymidylyltransferase: A1s21148_00335.
Step 2: dTDP-glucose => dTDP-4-oxo-6-deoxy-D-glucose. dTDP-glucose <=> dTDP-4-oxo-6-deoxy-D-glucose + H2O (R06513, EC 4.2.1.46). Catalysed by dTDP-glucose 4,6-dehydratase: A1s21148_00330.
Step 3: dTDP-4-oxo-6-deoxy-D-glucose <=> dTDP-4-dehydro-beta-L-rhamnose (R06514, EC 5.1.3.13). Catalysed by dTDP-4-dehydrorhamnose 3,5-epimerase: A1s21148_00315.
Step 4: dTDP-4-dehydro-beta-L-rhamnose => dTDP-L-rhamnose. Reaction R02777. No gene is listed for this step.

## Further reactions
* UDP-N-acetyl-alpha-D-glucosamine => UDP-N-acetyl-2-amino-2-deoxy-D-glucuronate. UDP-N-acetyl-alpha-D-glucosamine + 2 NAD+ + H2O <=> UDP-N-acetyl-2-amino-2-deoxy-D-glucuronate + 2 NADH + 2 H+ (R00421, EC 1.1.1.136). Catalysed by UDP-N-acetyl-D-glucosamine dehydrogenase: A1s21148_00430.
* alpha-D-Glucose => alpha-D-Glucose 6-phosphate. ATP + alpha-D-Glucose <=> ADP + alpha-D-Glucose 6-phosphate (R01786, EC 2.7.1.2). Catalysed by glucokinase: A1s21148_04225, A1s21148_07120.
* alpha-D-Glucose => alpha-D-Glucose 6-phosphate. Polyphosphate + alpha-D-Glucose <=> Polyphosphate + alpha-D-Glucose 6-phosphate (R02189, EC 2.7.1.63). Catalysed by polyphosphate glucokinase: A1s21148_07050.
* UDP-glucuronate => UDP-D-xylose. UDP-glucuronate <=> UDP-D-xylose + CO2 (R01384, EC 4.1.1.35). Catalysed by UDP-glucuronate decarboxylase: A1s21148_00370.
* N,N'-Diacetyllegionaminate => CMP-N,N'-diacetyllegionaminate. CTP + N,N'-Diacetyllegionaminate <=> CMP-N,N'-diacetyllegionaminate + Diphosphate (R10182, EC 2.7.7.82). Catalysed by CMP-N,N'-diacetyllegionaminic acid synthase: A1s21148_00255.
* UDP-glucose <=> UDP-alpha-D-galactose (R00291, EC 5.1.3.2). Catalysed by UDP-glucose 4-epimerase: A1s21148_00150, A1s21148_00300, A1s21148_00310, A1s21148_00440.
* D-Glucose 1-phosphate => ADP-glucose. ATP + D-Glucose 1-phosphate <=> Diphosphate + ADP-glucose (R00948, EC 2.7.7.27). Catalysed by glucose-1-phosphate adenylyltransferase: A1s21148_02765.
* D-Fructose => D-Fructose 6-phosphate. ATP + D-Fructose <=> ADP + D-Fructose 6-phosphate (R00760, EC 2.7.1.4). Catalysed by fructokinase: A1s21148_00455, A1s21148_02660.

Name of this pathway: Biosynthesis of nucleotide sugars - Candidatus Planktophila lacus
KEGG pathway plan01250
Class: Pathway map

## Modules complete in this genome
* UDP-Gal biosynthesis, Gal => UDP-Gal (M00554)
* UDP-GlcNAc biosynthesis, prokaryotes, Fru-6P => UDP-GlcNAc (M00909)
* UDP-MurNAc biosynthesis, Fru-6P => UDP-MurNAc (M00995)
* GDP-L-Fuc biosynthesis, GDP-Man => GDP-L-Fuc (M01016)
* UDP-GlcA/GalA biosynthesis, UDP-Glc => UDP-GlcA => UDP-GalA (M00999)
* GDP-Man biosynthesis, Fru-6P => GDP-Man (M01000)
